Galactose metabolism in Desulfotomaculum guttoideum DSM 4024
Subsystem of EMBL GEMs Desulfotomaculum guttoideum DSM 4024, a genome-scale metabolic model of Desulfotomaculum guttoideum DSM 4024. It holds 4 reactions and 3 genes.
The model file names no subsystems; reactions are grouped by the subsystem or pathway that their identifiers have in BiGG, VMH, KEGG or MetaCyc, so a group may be only a fragment of its pathway.

1. Galactose 1 phosphate uridylyltransferase, EC 2.7.7.64
   Alpha-D-Galactose 1-phosphate + H+ + UTP <-> Diphosphate + UDPgalactose  (cytosol)
   Genes: WP_092250115.1

2. Raffinose galactohydrolase, EC 3.2.1.22
   H2O + Raffinose -> D-Galactose + Sucrose  (cytosol)
   Genes: WP_092241655.1

3. Beta-glucuronidase (tryptophanyl)
   H2O + Tryptophanyl-beta-D-glucuronide -> D-Glucuronate + H+ + L-Tryptophan  (cytosol)
   Genes: WP_092243552.1

4. Glucuronosyltransferase (tryptophanyl)
   L-Tryptophan + UDP-D-glucuronate <-> UDP + Tryptophanyl-beta-D-glucuronide  (cytosol)